A KEGG organism pathway
Organism: Dyella japonica (Prokaryotes > Bacteria > other Gammaproteobacteria > Dyella)
Genes are placed on KEGG's reference pathway by orthology. The organism may not use every step.

[Reaction sequence 1]
1) Sulfate => Adenylyl sulfate. ATP + Sulfate <=> Diphosphate + Adenylyl sulfate (R00529, EC 2.7.7.4). Catalysed by bifunctional enzyme CysN/CysC: HY57_19905; sulfate adenylyltransferase subunit 2: HY57_19910.
2) Adenylyl sulfate => 3'-Phosphoadenylyl sulfate. ATP + Adenylyl sulfate <=> ADP + 3'-Phosphoadenylyl sulfate (R00509, EC 2.7.1.25). Catalysed by bifunctional enzyme CysN/CysC: HY57_19905.
3) 3'-Phosphoadenylyl sulfate => Sulfite. Thioredoxin + 3'-Phosphoadenylyl sulfate <=> Thioredoxin disulfide + Sulfite + Adenosine 3',5'-bisphosphate (R02021, EC 1.8.4.8). Catalysed by phosphoadenosine phosphosulfate reductase: HY57_11145.
4) Sulfite => Hydrogen sulfide. Hydrogen sulfide + 3 NADP+ + 3 H2O <=> Sulfite + 3 NADPH + 3 H+ (R00858, EC 1.8.1.2). Catalysed by sulfite reductase (NADPH) flavoprotein alpha-component: HY57_08915, HY57_11135; sulfite reductase (NADPH) hemoprotein beta-component: HY57_11140.

[Further reactions]
* Hydrogen sulfide => L-Cysteine. O-Acetyl-L-serine + Hydrogen sulfide <=> L-Cysteine + Acetate (R00897, EC 2.5.1.47). Catalysed by cysteine synthase: HY57_11165.

Name of this pathway: Sulfur cycle - Dyella japonica
KEGG pathway dja01320
Class: Pathway map

[Modules complete in this genome]
* Assimilatory sulfate reduction, sulfate => H2S (M00176)
